# De Novo Triacylglycerol Biosynthesis TG(20:0/21:0/a-25:0) (SMP0105529, PW106570)

Organism: Rattus norvegicus
Category: Metabolic

## Summary
A triglyceride (TG, triacylglycerol, TAG, or triacylglyceride) is an ester derived from glycerol and three fatty acids. Triglycerides are the main constituents of body fat in humans and other animals, as well as vegetable fat. They are also present in the blood to enable the bidirectional transference of adipose fat and blood glucose from the liver, and are a major component of human skin oils (Wikipedia). De novo biosynthesis of triglycerides is also known as the phosphatidic acid pathway, and it is mainly associated with the liver and adipose tissue. All membrane-localized enzymes are coloured dark green in the image. First, dihydroxyacetone phosphate (or glycerone phosphate) from glycolysis is used by the cytosolic enzyme glycerol-3-phosphate dehydrogenase [NAD(+)] to synthesize sn-glycerol 3-phosphate. Second, the mitochondrial outer membrane enzyme glycerol-3-phosphate acyltransferase esterifies an acyl-group to the sn-1 position of sn-glycerol 3-phosphate to form 1-acyl-sn-glycerol 3-phosphate (lysophosphatidic acid or LPA). The next three steps are localized to the endoplasmic reticulum membrane. The enzyme 1-acyl-sn-glycerol-3-phosphate acyltransferase converts LPA into phosphatidic acid (1,2-diacyl-sn-glycerol 3-phosphate) by esterifying an acyl-group to the sn-2 position of the glycerol backbone. Next, magnesium-dependent phosphatidate phosphatase catalyzes the conversion of phosphatidic acid into diacylglycerol. Last, the enzyme diacylglycerol O-acyltransferase synthesizes triacylglycerol from diacylglycerol and a fatty acyl-CoA.

## Proteins
Glycerol-3-phosphate dehydrogenase [NAD(+)] (Gpd1l, D3ZAP9); Glycerol-3-phosphate acyltransferase 2, mitochondrial (Gpat2, D3ZI76); 1-acylglycerol-3-phosphate O-acyltransferase 1; Lipin 2; Diacylglycerol O-acyltransferase 1 (Dgat1, Q9ERM3)

## Metabolites
Anteisopentacosanoyl-CoA; Coenzyme A; DG(20:0/21:0/0:0); Dihydroxyacetone phosphate; Eicosanoyl-CoA; Glycerol 3-phosphate; Heneicosanoyl-CoA; Hydrogen Ion; LPA(20:0/0:0); NAD; NADH; PA(20:0/21:0); Phosphate; TG(20:0/21:0/a-25:0); Water

## Reactions and transport
1. NADH + Dihydroxyacetone phosphate + Hydrogen Ion => NAD + Glycerol 3-phosphate; catalyst: Glycerol-3-phosphate dehydrogenase [NAD(+)], cytoplasmic (Gpd1l)
2. Eicosanoyl-CoA + Glycerol 3-phosphate => Coenzyme A + LPA(20:0/0:0); catalyst: Glycerol-3-phosphate acyltransferase 2, mitochondrial (Gpat2)
3. Transport: LPA(20:0/0:0) [Mitochondrial Outer Membrane] => LPA(20:0/0:0) [Endoplasmic Reticulum Membrane]
4. LPA(20:0/0:0) + Heneicosanoyl-CoA => Coenzyme A + PA(20:0/21:0); catalyst: 1-acylglycerol-3-phosphate O-acyltransferase 1
5. Water + PA(20:0/21:0) => DG(20:0/21:0/0:0) + Phosphate; catalyst: Lipin 2
6. Anteisopentacosanoyl-CoA + DG(20:0/21:0/0:0) => TG(20:0/21:0/a-25:0) + Coenzyme A; catalyst: Diacylglycerol O-acyltransferase (Dgat1)

## Linked pathways
Glycolysis via Dihydroxyacetone phosphate